Pathway: Metabolic pathways - Microlunatus phosphovorus (part 5 of 8)
KEGG pathway mph01100
Organism: Microlunatus phosphovorus (Prokaryotes > Bacteria > Actinomycetota > Microlunatus)
Projected from a reference pathway through KEGG orthologs, so not all of it need apply to this organism.

## Further reactions
  Malonyl-[acp] methyl ester <=> 3-Ketoglutaryl-[acp] methyl ester. Malonyl-[acp] methyl ester + Malonyl-[acyl-carrier protein] <=> 3-Ketoglutaryl-[acp] methyl ester + CO2 + Acyl-carrier protein (R10115, EC 2.3.1.179). Catalysed by 3-oxoacyl-[acyl-carrier-protein] synthase II: fabF.
  3-Ketoglutaryl-[acp] methyl ester <=> 3-Hydroxyglutaryl-[acp] methyl ester. 3-Ketoglutaryl-[acp] methyl ester + NADPH + H+ <=> 3-Hydroxyglutaryl-[acp] methyl ester + NADP+ (R10116, EC 1.1.1.100). Catalysed by 3-oxoacyl-[acyl-carrier protein] reductase: MLP_12990, MLP_14640, MLP_16230, MLP_37030.
  Glutaryl-[acp] methyl ester <=> 3-Ketopimeloyl-[acp] methyl ester. Glutaryl-[acp] methyl ester + Malonyl-[acyl-carrier protein] <=> 3-Ketopimeloyl-[acp] methyl ester + CO2 + Acyl-carrier protein (R10119, EC 2.3.1.179). Catalysed by 3-oxoacyl-[acyl-carrier-protein] synthase II: fabF.
  3-Ketopimeloyl-[acp] methyl ester <=> 3-Hydroxypimeloyl-[acp] methyl ester. 3-Ketopimeloyl-[acp] methyl ester + NADPH + H+ <=> 3-Hydroxypimeloyl-[acp] methyl ester + NADP+ (R10120, EC 1.1.1.100). Catalysed by 3-oxoacyl-[acyl-carrier protein] reductase: MLP_12990, MLP_14640, MLP_16230, MLP_37030.
  Uridine <=> alpha-D-Ribose 1-phosphate. Uridine + Orthophosphate <=> Uracil + alpha-D-Ribose 1-phosphate (R01876, EC 2.4.2.2). Catalysed by purine/pyrimidine-nucleoside phosphorylase: MLP_39550.
  2-Methoxy-6-all-trans-polyprenyl-1,4-benzoquinol <=> 5-Methoxy-2-methyl-3-(all-trans-polyprenyl)benzene-1,4-diol. S-Adenosyl-L-methionine + 2-Methoxy-6-all-trans-polyprenyl-1,4-benzoquinol <=> S-Adenosyl-L-homocysteine + 5-Methoxy-2-methyl-3-(all-trans-polyprenyl)benzene-1,4-diol (R09737, EC 2.1.1.201). Catalysed by demethylmenaquinone methyltransferase / 2-methoxy-6-polyprenyl-1,4-benzoquinol methylase: menG.
  UDP-glucose <=> UDP-glucuronate. UDP-glucose + H2O + 2 NAD+ <=> UDP-glucuronate + 2 NADH + 2 H+ (R00286, EC 1.1.1.22). Catalysed by UDPglucose 6-dehydrogenase: ugd (MLP_12820), ugd (MLP_48980).
  L-Xylulose <=> Xylitol. Xylitol + NADP+ <=> L-Xylulose + NADPH + H+ (R01904, EC 1.1.1.10). Catalysed by L-xylulose reductase: dcxr (MLP_07750).
  Xylitol <=> D-Xylulose. Xylitol + NAD+ <=> D-Xylulose + NADH + H+ (R01896, EC 1.1.1.14). Catalysed by L-iditol 2-dehydrogenase: MLP_20220, MLP_25190, MLP_40090.
  D-Xylulose <=> D-Xylulose 5-phosphate. ATP + D-Xylulose <=> ADP + D-Xylulose 5-phosphate (R01639, EC 2.7.1.17). Catalysed by xylulokinase: xylB (MLP_07100), xylB (MLP_08300).
  trans-Cinnamate <=> cis-3-(3-Carboxyethenyl)-3,5-cyclohexadiene-1,2-diol. trans-Cinnamate + Oxygen + NADH + H+ <=> cis-3-(3-Carboxyethenyl)-3,5-cyclohexadiene-1,2-diol + NAD+ (R06783, EC 1.14.12.19). Catalysed by 3-phenylpropionate/trans-cinnamate dioxygenase ferredoxin reductase component: MLP_03520; 3-phenylpropionate/trans-cinnamate dioxygenase ferredoxin component: MLP_14510.
  2-(1,2-Epoxy-1,2-dihydrophenyl)acetyl-CoA <=> 2-Oxepin-2(3H)-ylideneacetyl-CoA (R09837, EC 5.3.3.18). Catalysed by 2-(1,2-epoxy-1,2-dihydrophenyl)acetyl-CoA isomerase: MLP_43060.
  3-Oxo-5,6-dehydrosuberyl-CoA <=> 5-Carboxy-2-pentenoyl-CoA. 3-Oxo-5,6-dehydrosuberyl-CoA + CoA <=> 5-Carboxy-2-pentenoyl-CoA + Acetyl-CoA (R09839, EC 2.3.1.223). Catalysed by 2-(1,2-epoxy-1,2-dihydrophenyl)acetyl-CoA isomerase: MLP_43060.
  (3S)-3-Hydroxyadipyl-CoA <=> 3-Oxoadipyl-CoA. (3S)-3-Hydroxyadipyl-CoA + NAD+ <=> 3-Oxoadipyl-CoA + NADH + H+ (R06941, EC 1.1.1.157). Catalysed by 3-hydroxybutyryl-CoA dehydrogenase: MLP_03280.
  3-Oxoadipyl-CoA <=> Succinyl-CoA. Succinyl-CoA + Acetyl-CoA <=> CoA + 3-Oxoadipyl-CoA (R00829, EC 2.3.1.16). Catalysed by acetyl-CoA acyltransferase: MLP_23090.
  3,4-Dihydroxy-L-phenylalanine <=> 4,5-seco-Dopa. 3,4-Dihydroxy-L-phenylalanine + Oxygen <=> 4,5-seco-Dopa (R08836, EC 1.13.11.-). Catalysed by 4,5-DOPA dioxygenase extradiol: MLP_01990.
  2,5-Diamino-6-(5-phospho-D-ribosylamino)pyrimidin-4(3H)-one <=> 2,5-Diamino-6-(5-phospho-D-ribitylamino)pyrimidin-4(3H)-one. 2,5-Diamino-6-(5-phospho-D-ribosylamino)pyrimidin-4(3H)-one + NADH + H+ <=> 2,5-Diamino-6-(5-phospho-D-ribitylamino)pyrimidin-4(3H)-one + NAD+ (R09375, EC 1.1.1.302). Catalysed by 2,5-diamino-6-(ribosylamino)-4(3H)-pyrimidinone 5'-phosphate reductase: MLP_33080.
  L-Leucine <=> 4-Methyl-2-oxopentanoate. L-Leucine + 2-Oxoglutarate <=> 4-Methyl-2-oxopentanoate + L-Glutamate (R01090, EC 2.6.1.42). Catalysed by branched-chain amino acid aminotransferase: ilvE, MLP_23400.
  4-Methyl-2-oxopentanoate + Thiamin diphosphate <=> 3-Methyl-1-hydroxybutyl-ThPP + CO2 (R07601, EC 1.2.4.4). Catalysed by 2-oxoisovalerate dehydrogenase E1 component subunit alpha: bkdA (MLP_04340); 2-oxoisovalerate dehydrogenase E1 component subunit beta: bkdB (MLP_04350); 2-oxoisovalerate dehydrogenase E1 component: MLP_13240.
  3-Methyl-1-hydroxybutyl-ThPP + Enzyme N6-(lipoyl)lysine <=> [Dihydrolipoyllysine-residue (2-methylpropanoyl)transferase] S-(3-methylbutanoyl)dihydrolipoyllysine + Thiamin diphosphate (R07602, EC 1.2.4.4). Catalysed by 2-oxoisovalerate dehydrogenase E1 component subunit alpha: bkdA; 2-oxoisovalerate dehydrogenase E1 component subunit beta: bkdB; 2-oxoisovalerate dehydrogenase E1 component: MLP_13240.
  [Dihydrolipoyllysine-residue (2-methylpropanoyl)transferase] S-(3-methylbutanoyl)dihydrolipoyllysine <=> 3-Methylbutanoyl-CoA + Enzyme N6-(dihydrolipoyl)lysine. 3-Methylbutanoyl-CoA + Enzyme N6-(dihydrolipoyl)lysine <=> CoA + [Dihydrolipoyllysine-residue (2-methylpropanoyl)transferase] S-(3-methylbutanoyl)dihydrolipoyllysine (R04097, EC 2.3.1.168). Catalysed by 2-oxoisovalerate dehydrogenase E2 component (dihydrolipoyl transacylase): bkdC (MLP_04360).
  3-Methylcrotonyl-CoA <=> 3-Methylglutaconyl-CoA. ATP + 3-Methylcrotonyl-CoA + HCO3- <=> ADP + Orthophosphate + 3-Methylglutaconyl-CoA (R04138, EC 6.4.1.4). Catalysed by 3-methylcrotonyl-CoA carboxylase beta subunit: MLP_10120.
  L-Galactose <=> L-Galactono-1,4-lactone. L-Galactose + NAD+ <=> L-Galactono-1,4-lactone + NADH + H+ (R07675, EC 1.1.1.122). Catalysed by D-threo-aldose 1-dehydrogenase: MLP_07540.
  Oxaloacetate <=> L-Aspartate. L-Aspartate + 2-Oxoglutarate <=> Oxaloacetate + L-Glutamate (R00355, EC 2.6.1.1). Catalysed by aspartate aminotransferase: aspC.
  N-Acetyl-L-citrulline <=> L-Citrulline. N-Acetyl-L-citrulline + H2O <=> Acetate + L-Citrulline (R09107, EC 3.5.1.16). Catalysed by acetylornithine deacetylase: argE.
  Indoleglycerol phosphate <=> Indole. Indoleglycerol phosphate <=> Indole + D-Glyceraldehyde 3-phosphate (R02340, EC 4.2.1.20). Catalysed by tryptophan synthase alpha chain: trpA; tryptophan synthase beta chain: trpB.
  7-Carboxy-7-carbaguanine <=> 7-Cyano-7-carbaguanine. 2 ATP + Ammonia + 7-Carboxy-7-carbaguanine <=> 2 AMP + 2 Diphosphate + 7-Cyano-7-carbaguanine (R09978, EC 6.3.4.20). Catalysed by 7-cyano-7-deazaguanine synthase: MLP_52650.
  Acetate <=> Acetyl-CoA. ATP + Acetate + CoA <=> AMP + Diphosphate + Acetyl-CoA (R00235, EC 6.2.1.1). Catalysed by acetyl-CoA synthetase: MLP_22190, acsA (MLP_49950).
  L-Gulonate <=> L-Gulono-1,4-lactone. L-Gulono-1,4-lactone + H2O <=> L-Gulonate (R02933, EC 3.1.1.17). Catalysed by gluconolactonase: gnl (MLP_33370).
  5,10-Methylenetetrahydrofolate <=> 5-Methyltetrahydrofolate. 5-Methyltetrahydrofolate + NAD+ <=> 5,10-Methylenetetrahydrofolate + NADH + H+ (R07168, EC 1.5.1.54). Catalysed by methylenetetrahydrofolate reductase (NADH): metF (MLP_41480).
  2-Oxo-3-hydroxy-4-phosphobutanoate <=> O-Phospho-4-hydroxy-L-threonine. O-Phospho-4-hydroxy-L-threonine + 2-Oxoglutarate <=> 2-Oxo-3-hydroxy-4-phosphobutanoate + L-Glutamate (R05085, EC 2.6.1.52). Catalysed by phosphoserine aminotransferase: serC.
  Pyridoxine phosphate <=> Pyridoxal phosphate. Pyridoxine phosphate + Oxygen <=> Hydrogen peroxide + Pyridoxal phosphate (R00278, EC 1.4.3.5). Catalysed by pyridoxamine 5'-phosphate oxidase: pdxH (MLP_46130).
  IMP <=> Inosine. IMP + H2O <=> Inosine + Orthophosphate (R01126, EC 3.1.3.5). Catalysed by 5'-nucleotidase: MLP_46850; 5'/3'-nucleotidase: MLP_06990, MLP_24920.
  AMP <=> Adenosine. AMP + H2O <=> Adenosine + Orthophosphate (R00183, EC 3.1.3.5). Catalysed by 5'-nucleotidase: MLP_46850; 5'/3'-nucleotidase: MLP_06990, MLP_24920.
  Inosine <=> Hypoxanthine. Inosine + Orthophosphate <=> Hypoxanthine + alpha-D-Ribose 1-phosphate (R01863, EC 2.4.2.1). Catalysed by purine/pyrimidine-nucleoside phosphorylase: MLP_39550.
  Thiamin monophosphate <=> Thiamine. Thiamin monophosphate + H2O <=> Thiamine + Orthophosphate (R02135, EC 3.1.3.100). Catalysed by ribosome biogenesis GTPase / thiamine phosphate phosphatase: rsgA (MLP_30990).
  L-Tryptophan <=> Tryptamine. L-Tryptophan <=> Tryptamine + CO2 (R00685, EC 4.1.1.105, 4.1.1.28). Catalysed by aromatic-L-amino-acid/L-tryptophan decarboxylase: ddc (MLP_41930).
  2-trans,6-trans-Farnesal <=> Farnesoic acid. 2-trans,6-trans-Farnesal + NAD+ + H2O <=> Farnesoic acid + NADH + H+ (R08146, EC 1.2.1.3). Catalysed by aldehyde dehydrogenase (NAD+): MLP_38330.
  L-Threonine <=> 2-Oxobutanoate. L-Threonine <=> 2-Oxobutanoate + Ammonia (R00996, EC 4.3.1.19). Catalysed by threonine dehydratase: ilvA, MLP_07730, MLP_44670.
  (Gal)1 (GlcNAc)2 (S)1 <=> (Gal)1 (GlcNAc)1 (S)1. G13074 + H2O <=> G01391 + N-Acetyl-D-glucosamine (R07809, EC 3.2.1.52). Catalysed by hexosaminidase: MLP_08270.
  (Gal)1 (GlcNAc)2 (S)2 <=> (Gal)1 (GlcNAc)1 (S)1. G13073 + H2O <=> G01391 + N-Acetyl-D-glucosamine 6-sulfate (R07810, EC 3.2.1.52). Catalysed by hexosaminidase: MLP_08270.
  N-Acetyl-D-mannosamine 6-phosphate <=> N-Acetylneuraminate 9-phosphate. N-Acetylneuraminate 9-phosphate + Orthophosphate <=> N-Acetyl-D-mannosamine 6-phosphate + Phosphoenolpyruvate + H2O (R04435, EC 2.5.1.56). Catalysed by N-acetylneuraminate synthase: MLP_28480.
  L-Tyrosine <=> Tyramine. L-Tyrosine <=> Tyramine + CO2 (R00736, EC 4.1.1.28). Catalysed by aromatic-L-amino-acid/L-tryptophan decarboxylase: ddc.
  Very-long-chain acyl-CoA <=> Very-long-chain alpha-carboxyacyl-CoA. ATP + Very-long-chain acyl-CoA + HCO3- <=> ADP + Orthophosphate + Very-long-chain alpha-carboxyacyl-CoA (R13256, EC 6.4.1.-). Catalysed by acetyl-CoA/propionyl-CoA/long-chain acyl-CoA carboxylase, biotin carboxylase, biotin carboxyl carrier protein: MLP_13830, MLP_19880.
  (2R)-3-Sulfolactate <=> 3-Sulfopyruvate. (2R)-3-Sulfolactate + NAD+ <=> 3-Sulfopyruvate + NADH + H+ (R07136, EC 1.1.1.37). Catalysed by malate dehydrogenase: mdh.
  L-Arginine <=> L-Ornithine + Urea. L-Arginine + H2O <=> L-Ornithine + Urea (R00551, EC 3.5.3.1). Catalysed by arginase: MLP_07840.
  3-Oxopropanoate <=> Acetyl-CoA. 3-Oxopropanoate + CoA + NAD+ <=> Acetyl-CoA + CO2 + NADH + H+ (R00705, EC 1.2.1.18, 1.2.1.27). Catalysed by malonate-semialdehyde dehydrogenase (acetylating) / methylmalonate-semialdehyde dehydrogenase: mmsA (MLP_24060), mmsA (MLP_39360).
  3-Oxopropanoate <=> Acetyl-CoA. 3-Oxopropanoate + CoA + NADP+ <=> Acetyl-CoA + CO2 + NADPH + H+ (R00706, EC 1.2.1.18). Catalysed by malonate-semialdehyde dehydrogenase (acetylating) / methylmalonate-semialdehyde dehydrogenase: mmsA.
  O-Phospho-L-homoserine <=> L-Threonine. O-Phospho-L-homoserine + H2O <=> L-Threonine + Orthophosphate (R01466, EC 4.2.3.1). Catalysed by threonine synthase: thrC (MLP_30360), thrC (MLP_46930).
  L-Ribulose 5-phosphate <=> D-Xylulose 5-phosphate (R05850, EC 5.1.3.4). Catalysed by L-ribulose-5-phosphate 4-epimerase: araD (MLP_15150).
  D-Galacturonate <=> D-Tagaturonate (R01983, EC 5.3.1.12). Catalysed by glucuronate isomerase: uxaC.
  Acetoacetate <=> (R)-3-Hydroxybutanoate. (R)-3-Hydroxybutanoate + NAD+ <=> Acetoacetate + NADH + H+ (R01361, EC 1.1.1.30). Catalysed by 3-hydroxybutyrate dehydrogenase: bdhA (MLP_14400).
  3-Aminopropanal <=> beta-Alanine. 3-Aminopropanal + NAD+ + H2O <=> beta-Alanine + NADH + H+ (R00904, EC 1.2.1.3). Catalysed by aldehyde dehydrogenase (NAD+): MLP_38330.
  L-Glutamate + L-Cysteine <=> gamma-L-Glutamyl-L-cysteine. ATP + L-Glutamate + L-Cysteine <=> ADP + Orthophosphate + gamma-L-Glutamyl-L-cysteine (R00894, EC 6.3.2.2). Catalysed by glutamate---cysteine ligase / carboxylate-amine ligase: MLP_04850.
  UDP-N-acetyl-2-amino-2-deoxy-D-glucuronate <=> UDP-2-acetamido-2-deoxy-alpha-D-ribo-hex-3-uluronate. UDP-N-acetyl-2-amino-2-deoxy-D-glucuronate + NAD+ <=> UDP-2-acetamido-2-deoxy-alpha-D-ribo-hex-3-uluronate + NADH + H+ (R10140, EC 1.1.1.335). Catalysed by UDP-N-acetyl-2-amino-2-deoxyglucuronate dehydrogenase: MLP_05720.
  UDP-2-acetamido-3-amino-2,3-dideoxy-alpha-D-glucuronate <=> UDP-2,3-diacetamido-2,3-dideoxy-alpha-D-glucuronate. Acetyl-CoA + UDP-2-acetamido-3-amino-2,3-dideoxy-alpha-D-glucuronate <=> CoA + UDP-2,3-diacetamido-2,3-dideoxy-alpha-D-glucuronate (R10100, EC 2.3.1.201). Catalysed by UDP-2-acetamido-3-amino-2,3-dideoxy-glucuronate N-acetyltransferase: MLP_25800.
  Decaprenol phosphate + UDP-N-acetyl-D-glucosamine <=> GlcNAc-pyrophosphoryldecaprenol. UDP-N-acetyl-D-glucosamine + Decaprenol phosphate <=> UMP + GlcNAc-pyrophosphoryldecaprenol (R12075, EC 2.7.8.35). Catalysed by UDP-GlcNAc:undecaprenyl-phosphate/decaprenyl-phosphate GlcNAc-1-phosphate transferase: rfe (MLP_30230).
  1D-myo-Inositol 3-phosphate <=> myo-Inositol. 1D-myo-Inositol 3-phosphate + H2O <=> myo-Inositol + Orthophosphate (R01187, EC 3.1.3.25). Catalysed by myo-inositol-1(or 4)-monophosphatase: MLP_12830, MLP_33170, MLP_36920.
  L-Arginine <=> Agmatine. L-Arginine <=> Agmatine + CO2 (R00566, EC 4.1.1.19). Catalysed by arginine decarboxylase: speA (MLP_07520).
  gamma-Glutamyl-gamma-aminobutyraldehyde <=> 4-(L-gamma-Glutamylamino)butanoate. gamma-Glutamyl-gamma-aminobutyraldehyde + NAD+ + H2O <=> 4-(L-gamma-Glutamylamino)butanoate + NADH + H+ (R07417, EC 1.2.1.99). Catalysed by 4-(gamma-glutamylamino)butanal dehydrogenase: MLP_24600.
  gamma-Glutamyl-gamma-aminobutyraldehyde <=> 4-(L-gamma-Glutamylamino)butanoate. gamma-Glutamyl-gamma-aminobutyraldehyde + NADP+ + H2O <=> 4-(L-gamma-Glutamylamino)butanoate + NADPH + H+ (R07418, EC 1.2.1.99). Catalysed by 4-(gamma-glutamylamino)butanal dehydrogenase: MLP_24600.
  5-Hydroxy-L-tryptophan <=> Serotonin. 5-Hydroxy-L-tryptophan <=> Serotonin + CO2 (R02701, EC 4.1.1.28). Catalysed by aromatic-L-amino-acid/L-tryptophan decarboxylase: ddc.
  3,4-Dihydroxy-L-phenylalanine <=> Dopamine. 3,4-Dihydroxy-L-phenylalanine <=> Dopamine + CO2 (R02080, EC 4.1.1.28). Catalysed by aromatic-L-amino-acid/L-tryptophan decarboxylase: ddc.
  cis,cis-Muconate <=> (S)-5-Oxo-2,5-dihydrofuran-2-acetate (R06989, EC 5.5.1.1). Catalysed by muconate cycloisomerase: catB (MLP_40790).
  1-Acyl-sn-glycerol 3-phosphate <=> Phosphatidate. Phosphatidate + CoA <=> 1-Acyl-sn-glycerol 3-phosphate + Acyl-CoA (R02241, EC 2.3.1.51). Catalysed by 1-acyl-sn-glycerol-3-phosphate acyltransferase: MLP_01190, MLP_28430, MLP_41620, MLP_41630.
  1,2-Diacyl-sn-glycerol <=> Triacylglycerol. Triacylglycerol + CoA <=> 1,2-Diacyl-sn-glycerol + Acyl-CoA (R02251, EC 2.3.1.20). Catalysed by wax synthase / diacylglycerol O-acyltransferase: MLP_09750, MLP_32390.
  cis-4-Hydroxy-D-proline <=> 1-Pyrroline-4-hydroxy-2-carboxylate. cis-4-Hydroxy-D-proline + Acceptor <=> 1-Pyrroline-4-hydroxy-2-carboxylate + Reduced acceptor (R11428, EC 1.5.99.-). Catalysed by D-hydroxyproline dehydrogenase subunit beta: MLP_24410; D-hydroxyproline dehydrogenase subunit alpha: MLP_24430.
  1-Pyrroline-4-hydroxy-2-carboxylate <=> 2,5-Dioxopentanoate. 1-Pyrroline-4-hydroxy-2-carboxylate + H2O <=> 2,5-Dioxopentanoate + Ammonia (R02280, EC 3.5.4.22). Catalysed by 1-pyrroline-4-hydroxy-2-carboxylate deaminase: dapA (MLP_24390).
  2,5-Dioxopentanoate <=> 2-Oxoglutarate. 2,5-Dioxopentanoate + NADP+ + H2O <=> 2-Oxoglutarate + NADPH + H+ (R00264, EC 1.2.1.3). Catalysed by aldehyde dehydrogenase (NAD+): MLP_38330.
  Prephenate <=> 3-(4-Hydroxyphenyl)pyruvate. Prephenate + NAD+ <=> 3-(4-Hydroxyphenyl)pyruvate + CO2 + NADH + H+ (R01728, EC 1.3.1.12). Catalysed by prephenate dehydrogenase: MLP_26090.
  Phosphatidate <=> CDP-diacylglycerol. CTP + Phosphatidate <=> Diphosphate + CDP-diacylglycerol (R01799, EC 2.7.7.41). Catalysed by phosphatidate cytidylyltransferase: cdsA (MLP_15050).
  L-Arogenate <=> L-Phenylalanine. L-Arogenate <=> L-Phenylalanine + H2O + CO2 (R00691, EC 4.2.1.51). Catalysed by prephenate dehydratase: pheA.
  N-Acetyl-D-mannosamine <=> N-Acetylneuraminate. N-Acetylneuraminate + Orthophosphate <=> N-Acetyl-D-mannosamine + Phosphoenolpyruvate + H2O (R01804, EC 2.5.1.56). Catalysed by N-acetylneuraminate synthase: MLP_28480.
  L-Glutamate 5-semialdehyde <=> L-Glutamate. L-Glutamate 5-semialdehyde + NADP+ + H2O <=> L-Glutamate + NADPH + H+ (R13148, EC 1.2.1.88). Catalysed by 1-pyrroline-5-carboxylate dehydrogenase: MLP_20030, MLP_40810, MLP_50700.
  Nitrate <=> Nitrite. Nitrate + Hydroquinone <=> Nitrite + Quinone + H2O (R09497, EC 1.7.5.1). Catalysed by nitrate reductase / nitrite oxidoreductase, alpha subunit: narG; nitrate reductase / nitrite oxidoreductase, beta subunit: narH; nitrate reductase gamma subunit: narI.
  UDP-N-acetyl-alpha-D-glucosamine <=> UDP-N-acetyl-D-mannosamine (R00420, EC 5.1.3.14). Catalysed by UDP-N-acetylglucosamine 2-epimerase (non-hydrolysing): mnaA (MLP_25660), MLP_44360.
  Hexadecanoic acid <=> Palmitoyl-CoA. ATP + Hexadecanoic acid + CoA <=> AMP + Palmitoyl-CoA + Diphosphate (R01280, EC 6.2.1.3). Catalysed by long-chain-fatty-acid---CoA ligase: MLP_10570, MLP_29380, fadD (MLP_37040), MLP_48040, MLP_48880.
  Ubiquinone + NADH + H+ => Ubiquinol + NAD+. Ubiquinone + NADH + H+ + 4 H+ <=> Ubiquinol + NAD+ + 4 H+ (R11945, EC 7.1.1.2). Catalysed by NADH-quinone oxidoreductase subunit A: nuoA (MLP_07980); NADH-quinone oxidoreductase subunit B: nuoB (MLP_07990); NADH-quinone oxidoreductase subunit C: nuoC (MLP_08000); NADH-quinone oxidoreductase subunit D: nuoD (MLP_08010); NADH-quinone oxidoreductase subunit E: nuoE (MLP_08020); NADH-quinone oxidoreductase subunit F: nuoF (MLP_08030); NADH-quinone oxidoreductase subunit G: nuoG (MLP_08040); NADH-quinone oxidoreductase subunit H: nuoH (MLP_08050); NADH-quinone oxidoreductase subunit I: nuoI (MLP_08060); NADH-quinone oxidoreductase subunit J: nuoJ (MLP_08070); NADH-quinone oxidoreductase subunit K: nuoK (MLP_08080); NADH-quinone oxidoreductase subunit L: nuoL (MLP_08090); NADH-quinone oxidoreductase subunit M: nuoM (MLP_08100); NADH-quinone oxidoreductase subunit N: nuoN (MLP_08110).
  D-Ribose 5-phosphate <=> 5-Phospho-alpha-D-ribose 1-diphosphate. ATP + D-Ribose 5-phosphate <=> AMP + 5-Phospho-alpha-D-ribose 1-diphosphate (R01049, EC 2.7.6.1). Catalysed by ribose-phosphate pyrophosphokinase: prs (MLP_45000).
  D-Ribose 5-phosphate + D-Glyceraldehyde 3-phosphate + L-Glutamine <=> Pyridoxal phosphate. D-Ribose 5-phosphate + D-Glyceraldehyde 3-phosphate + L-Glutamine <=> Pyridoxal phosphate + L-Glutamate + 3 H2O + Orthophosphate (R10089, EC 4.3.3.6). Catalysed by pyridoxal 5'-phosphate synthase pdxS subunit: pdxS (MLP_26680); pyridoxal 5'-phosphate synthase pdxT subunit: pdxT (MLP_26660).
  2-Oxoadipate <=> Glutaryl-CoA. 2-Oxoadipate + CoA + NAD+ <=> Glutaryl-CoA + CO2 + NADH + H+ (R01933, EC 1.2.1.-). Catalysed by dihydrolipoyl dehydrogenase: lpd.
  6-Deoxy-6-sulfo-D-fructose 1-phosphate <=> (2S)-3-Sulfolactaldehyde. 6-Deoxy-6-sulfo-D-fructose 1-phosphate <=> Glycerone phosphate + (2S)-3-Sulfolactaldehyde (R10760, EC 4.1.2.57). Catalysed by sulfofructosephosphate aldolase: MLP_21510.
  Malonyl-[acyl-carrier protein] + Hexadecanoyl-[acp] <=> 3-Oxostearoyl-[acp]. Hexadecanoyl-[acp] + Malonyl-[acyl-carrier protein] <=> 3-Oxostearoyl-[acp] + Acyl-carrier protein + CO2 (R07762, EC 2.3.1.179). Catalysed by 3-oxoacyl-[acyl-carrier-protein] synthase II: fabF.
  3-Oxostearoyl-[acp] <=> (3R)-3-Hydroxyoctadecanoyl-[acyl-carrier protein]. 3-Oxostearoyl-[acp] + NADPH + H+ <=> (3R)-3-Hydroxyoctadecanoyl-[acyl-carrier protein] + NADP+ (R07763, EC 1.1.1.100). Catalysed by 3-oxoacyl-[acyl-carrier protein] reductase: MLP_12990, MLP_14640, MLP_16230, MLP_37030.
  Retinol <=> Retinal. Retinol + NAD+ <=> Retinal + NADH + H+ (R02124, EC 1.1.1.1). Catalysed by alcohol dehydrogenase: MLP_02790; alcohol dehydrogenase, propanol-preferring: MLP_22910, MLP_37980, adh (MLP_46910).
  CoA <=> Acyl-carrier protein. CoA + Apo-[acyl-carrier protein] <=> Adenosine 3',5'-bisphosphate + Acyl-carrier protein (R01625, EC 2.7.8.7). Catalysed by holo-[acyl-carrier protein] synthase: acpS (MLP_12010), acpS (MLP_48910).
  Acetoacetyl-CoA <=> Acetoacetate. Succinyl-CoA + Acetoacetate <=> Succinate + Acetoacetyl-CoA (R00410, EC 2.8.3.5). Catalysed by 3-oxoacid CoA-transferase subunit A: MLP_35070; 3-oxoacid CoA-transferase subunit B: MLP_35060.
  Acetoacetyl-CoA <=> (S)-3-Hydroxybutanoyl-CoA. (S)-3-Hydroxybutanoyl-CoA + NADP+ <=> Acetoacetyl-CoA + NADPH + H+ (R01976, EC 1.1.1.157). Catalysed by 3-hydroxybutyryl-CoA dehydrogenase: MLP_03280.
  3-Oxopropanoate <=> beta-Alanine. beta-Alanine + 2-Oxoglutarate <=> 3-Oxopropanoate + L-Glutamate (R00908, EC 2.6.1.19, 2.6.1.55). Catalysed by 4-aminobutyrate aminotransferase / (S)-3-amino-2-methylpropionate transaminase / 5-aminovalerate transaminase: gabT; taurine---2-oxoglutarate transaminase: MLP_24070.
  Propanoyl-CoA <=> Propanoyl phosphate. Propanoyl-CoA + Orthophosphate <=> Propanoyl phosphate + CoA (R00921, EC 2.3.1.8). Catalysed by phosphate acetyltransferase: pta.
  Propanoyl-CoA <=> 2-Methylacetoacetyl-CoA. Propanoyl-CoA + Acetyl-CoA <=> CoA + 2-Methylacetoacetyl-CoA (R00927, EC 2.3.1.16). Catalysed by acetyl-CoA acyltransferase: MLP_23090.
  Propanoyl-CoA <=> Enzyme N6-(S-propyldihydrolipoyl)lysine. Propanoyl-CoA + Enzyme N6-(dihydrolipoyl)lysine <=> CoA + Enzyme N6-(S-propyldihydrolipoyl)lysine (R10998, EC 2.3.1.168). Catalysed by 2-oxoisovalerate dehydrogenase E2 component (dihydrolipoyl transacylase): bkdC.
  2,5-Dichloro-4-oxohex-2-enedioate <=> 2,5-Dichloro-carboxymethylenebut-2-en-4-olide. 2,5-Dichloro-carboxymethylenebut-2-en-4-olide + H2O <=> 2,5-Dichloro-4-oxohex-2-enedioate (R06835, EC 3.1.1.45). Catalysed by carboxymethylenebutenolidase: MLP_16400, MLP_16780, MLP_28210.
  L-Glutamate <=> L-Glutamine. L-Glutamine + H2O <=> L-Glutamate + Ammonia (R00256, EC 3.5.1.2, 6.3.5.5). Catalysed by carbamoyl-phosphate synthase large subunit: carB; carbamoyl-phosphate synthase small subunit: carA; phosphoribosylformylglycinamidine synthase subunit PurQ / glutaminase: purQ.
  L-Glutamate <=> D-Glutamate (R00260, EC 5.1.1.3). Catalysed by glutamate racemase: MLP_38820.
  2-Oxoglutarate <=> L-Glutamate. 2 L-Glutamate + NADP+ <=> L-Glutamine + 2-Oxoglutarate + NADPH + H+ (R00114, EC 1.4.1.13). Catalysed by glutamate synthase (NADPH) large chain: gltB; glutamate synthase (NADPH) small chain: gltD.
  L-Glutamate <=> (S)-1-Pyrroline-5-carboxylate. (S)-1-Pyrroline-5-carboxylate + NAD+ + 2 H2O <=> L-Glutamate + NADH + H+ (R00707, EC 1.2.1.88). Catalysed by 1-pyrroline-5-carboxylate dehydrogenase: MLP_20030, MLP_40810, MLP_50700.
  2-Oxoglutarate <=> L-Glutamate. L-Glutamate + NAD+ + H2O <=> 2-Oxoglutarate + Ammonia + NADH + H+ (R00243, EC 1.4.1.2). Catalysed by glutamate dehydrogenase: gdh (MLP_32280).
  (4R)-4-Hydroxy-2-oxoglutarate <=> L-erythro-4-Hydroxyglutamate. L-erythro-4-Hydroxyglutamate + 2-Oxoglutarate <=> (4R)-4-Hydroxy-2-oxoglutarate + L-Glutamate (R05052, EC 2.6.1.1). Catalysed by aspartate aminotransferase: aspC.
  L-erythro-4-Hydroxyglutamate <=> L-1-Pyrroline-3-hydroxy-5-carboxylate. L-1-Pyrroline-3-hydroxy-5-carboxylate + NAD+ + 2 H2O <=> L-erythro-4-Hydroxyglutamate + NADH + H+ (R04444, EC 1.2.1.88). Catalysed by 1-pyrroline-5-carboxylate dehydrogenase: MLP_20030, MLP_40810, MLP_50700.
  L-erythro-4-Hydroxyglutamate <=> L-1-Pyrroline-3-hydroxy-5-carboxylate. L-1-Pyrroline-3-hydroxy-5-carboxylate + NADP+ + 2 H2O <=> L-erythro-4-Hydroxyglutamate + NADPH + H+ (R04445, EC 1.2.1.88). Catalysed by 1-pyrroline-5-carboxylate dehydrogenase: MLP_20030, MLP_40810, MLP_50700.
  L-erythro-4-Hydroxyglutamate <=> L-4-Hydroxyglutamate semialdehyde. L-erythro-4-Hydroxyglutamate + NADH + H+ <=> L-4-Hydroxyglutamate semialdehyde + NAD+ + H2O (R05051, EC 1.2.1.88). Catalysed by 1-pyrroline-5-carboxylate dehydrogenase: MLP_20030, MLP_40810, MLP_50700.
  Glyoxylate <=> Glycolate. Glycolate + Acceptor <=> Glyoxylate + Reduced acceptor (R00476, EC 1.1.99.14). Catalysed by glycolate dehydrogenase FAD-linked subunit: MLP_42390.
  Pyridoxine <=> Pyridoxine phosphate. ATP + Pyridoxine <=> ADP + Pyridoxine phosphate (R01909, EC 2.7.1.35). Catalysed by pyridoxine kinase: pdxY (MLP_25450).
  Hydroxypyruvate <=> 2-Hydroxy-3-oxopropanoate (R01394, EC 5.3.1.22). Catalysed by hydroxypyruvate isomerase: hyi (MLP_32140), hyi (MLP_32690).
  Glycine <=> L-2-Amino-3-oxobutanoic acid. Acetyl-CoA + Glycine <=> CoA + L-2-Amino-3-oxobutanoic acid (R00371, EC 2.3.1.29). Catalysed by glycine C-acetyltransferase: kbl (MLP_51690).
  Glycine <=> L-Threonine. L-Threonine <=> Glycine + Acetaldehyde (R00751, EC 4.1.2.48). Catalysed by threonine aldolase: MLP_41600.
  L-Threonine <=> L-2-Amino-3-oxobutanoic acid. L-Threonine + NAD+ <=> L-2-Amino-3-oxobutanoic acid + NADH + H+ (R01465, EC 1.1.1.103). Catalysed by threonine 3-dehydrogenase: tdh (MLP_51700).
  Pyruvate <=> (S)-Lactate. (S)-Lactate + 2 Ferricytochrome c <=> Pyruvate + 2 Ferrocytochrome c + 2 H+ (R00196, EC 1.1.2.3). Catalysed by L-lactate dehydrogenase (cytochrome): MLP_12440.
  Acetate <=> Acetyl adenylate. ATP + Acetate <=> Diphosphate + Acetyl adenylate (R00316, EC 6.2.1.1). Catalysed by acetyl-CoA synthetase: MLP_22190, acsA.
  Acetyl adenylate <=> Acetyl-CoA. Acetyl adenylate + CoA <=> AMP + Acetyl-CoA (R00236, EC 6.2.1.1). Catalysed by acetyl-CoA synthetase: MLP_22190, acsA.
  Acetaldehyde <=> Acetate. Acetaldehyde + NAD+ + H2O <=> Acetate + NADH + H+ (R00710, EC 1.2.1.3). Catalysed by aldehyde dehydrogenase (NAD+): MLP_38330.
  Acetaldehyde <=> Acetate. Acetaldehyde + NADP+ + H2O <=> Acetate + NADPH + H+ (R00711, EC 1.2.1.-). Catalysed by aldehyde dehydrogenase: MLP_28950.
  (S)-Lactate <=> (R)-Lactate (R01450, EC 5.1.2.1). Catalysed by lactate racemase: MLP_08790.
  Acetyl phosphate <=> Acetate. Acetyl phosphate + H2O <=> Acetate + Orthophosphate (R00317, EC 3.6.1.7). Catalysed by acylphosphatase: acyP (MLP_45760).
  Pyruvate <=> Acetyl-CoA. Acetyl-CoA + Formate <=> CoA + Pyruvate (R00212, EC 2.3.1.54). Catalysed by formate C-acetyltransferase: pflB (MLP_33410).
  Pyruvate <=> L-Cysteine. L-Cysteine + H2O <=> Hydrogen sulfide + Pyruvate + Ammonia (R00782, EC 4.4.1.13). Catalysed by cysteine-S-conjugate beta-lyase: metC.
  L-Cystine <=> Thiocysteine. L-Cystine + H2O <=> Pyruvate + Ammonia + Thiocysteine (R02408, EC 4.4.1.13). Catalysed by cysteine-S-conjugate beta-lyase: metC.
  L-Cysteate <=> 3-Sulfopyruvate. L-Cysteate + 2-Oxoglutarate <=> 3-Sulfopyruvate + L-Glutamate (R02433, EC 2.6.1.1). Catalysed by aspartate aminotransferase: aspC.
  D-Alanine <=> D-Alanyl-D-alanine. ATP + 2 D-Alanine <=> ADP + Orthophosphate + D-Alanyl-D-alanine (R01150, EC 6.3.2.4). Catalysed by D-alanine-D-alanine ligase: ddl (MLP_21000), ddl2 (MLP_53380).
  Pyruvate <=> Mercaptopyruvate. Mercaptopyruvate + Thioredoxin <=> Hydrogen sulfide + Pyruvate + Thioredoxin disulfide (R03105, EC 2.8.1.2). Catalysed by thiosulfate/3-mercaptopyruvate sulfurtransferase: sseA (MLP_22270), MLP_47660.
  3-Sulfinylpyruvate <=> 3-Sulfino-L-alanine. 3-Sulfino-L-alanine + 2-Oxoglutarate <=> 3-Sulfinylpyruvate + L-Glutamate (R02619, EC 2.6.1.1). Catalysed by aspartate aminotransferase: aspC.
  L-Cysteine + [Enzyme]-cysteine <=> [Enzyme]-S-sulfanylcysteine. [Enzyme]-cysteine + L-Cysteine <=> [Enzyme]-S-sulfanylcysteine + L-Alanine (R07460, EC 2.8.1.7). Catalysed by cysteine desulfurase: MLP_29670, MLP_46760.
  Taurine <=> Sulfoacetaldehyde. Taurine + 2-Oxoglutarate <=> Sulfoacetaldehyde + L-Glutamate (R01684, EC 2.6.1.55). Catalysed by taurine---2-oxoglutarate transaminase: MLP_24070.
  Mercaptopyruvate <=> L-Cysteine. L-Cysteine + 2-Oxoglutarate <=> Mercaptopyruvate + Glutamate (R00896, EC 2.6.1.1). Catalysed by aspartate aminotransferase: aspC.
  Phosphoenolpyruvate <=> Pyruvate. Nucleoside triphosphate + Pyruvate <=> NDP + Phosphoenolpyruvate (R02320, EC 2.7.1.40). Catalysed by pyruvate kinase: pyk.
  Phosphoenolpyruvate <=> Enolpyruvoyl-2-diphospho-5'-guanosine. Phosphoenolpyruvate + GTP <=> Enolpyruvoyl-2-diphospho-5'-guanosine + Diphosphate (R12646, EC 2.7.7.105). Catalysed by 2-phospho-L-lactate/phosphoenolpyruvate guanylyltransferase: MLP_20890.
